Pyrimidine metabolism - Pseudomonas sp. RU47
KEGG pathway psru00240
Organism: Pseudomonas sp. RU47 (Prokaryotes > Bacteria > other Gammaproteobacteria > Pseudomonas)
Derived from the reference map by orthology, which does not show that the pathway is active here.
Only part of this genome's gene assignments is listed here.
Class: Metabolism > Nucleotide metabolism

Pyrimidine deoxyribonucleotide biosynthesis, UDP => dTTP (module M00938, complete in this genome):
(1) UDP => dUDP. Reaction R02018.
(2) dUDP <=> dUTP. ATP + dUDP <=> ADP + dUTP (R02331, EC 2.7.4.6). Catalysed by nucleoside-diphosphate kinase: CCX46_24245.
(3) dUTP => dUMP. Reaction R02100.
(4) dUMP => dTMP. Reaction R02101 or R06613.
(5) dTMP => dTDP. ATP + dTMP <=> ADP + dTDP (R02094, EC 2.7.4.9). Catalysed by dTMP kinase: CCX46_21655.
(6) dTDP <=> dTTP. ATP + dTDP <=> ADP + dTTP (R02093, EC 2.7.4.6). Catalysed by nucleoside-diphosphate kinase: CCX46_24245.

Pyrimidine ribonucleotide biosynthesis, UMP => UDP/UTP,CDP/CTP (module M00052, partly present):
(1) UMP <=> UDP. Reaction R00158.
(2) UDP <=> UTP. ATP + UDP <=> ADP + UTP (R00156, EC 2.7.4.6). Catalysed by nucleoside-diphosphate kinase: CCX46_24245.
(3) UTP => CTP. ATP + UTP + Ammonia <=> ADP + Orthophosphate + CTP (R00571, EC 6.3.4.2). Catalysed by CTP synthase: pyrG (CCX46_05715). Alternatively: ATP + UTP + L-Glutamine + H2O <=> ADP + Orthophosphate + CTP + L-Glutamate (R00573, EC 6.3.4.2). Catalysed by CTP synthase: pyrG.
(4) CTP <=> CDP. ATP + CDP <=> ADP + CTP (R00570, EC 2.7.4.6). Catalysed by nucleoside-diphosphate kinase: CCX46_24245.

Further reactions:
  5,6-Dihydrouracil <=> 3-Ureidopropionate. 5,6-Dihydrouracil + H2O <=> 3-Ureidopropionate (R02269, EC 3.5.2.2). Catalysed by dihydropyrimidinase: hydA (CCX46_18110).
  (R)-5,6-Dihydrothymine <=> (R)-3-Ureidoisobutyrate. (R)-5,6-Dihydrothymine + H2O <=> (R)-3-Ureidoisobutyrate (R03055, EC 3.5.2.2). Catalysed by dihydropyrimidinase: hydA.
  L-Glutamine => Carbamoyl phosphate. 2 ATP + L-Glutamine + HCO3- + H2O <=> 2 ADP + Orthophosphate + L-Glutamate + Carbamoyl phosphate (R00575, EC 6.3.5.5). Catalysed by carbamoyl-phosphate synthase large subunit: carB (CCX46_03875).
  N-Carbamoyl-L-aspartate <=> (S)-Dihydroorotate. (S)-Dihydroorotate + H2O <=> N-Carbamoyl-L-aspartate (R01993, EC 3.5.2.3). Catalysed by dihydroorotase: CCX46_29815.
  Orotidine 5'-phosphate => UMP. Orotidine 5'-phosphate <=> UMP + CO2 (R00965, EC 4.1.1.23). Catalysed by orotidine-5'-phosphate decarboxylase: pyrF (CCX46_21905).
  Uracil => UMP. UMP + Diphosphate <=> Uracil + 5-Phospho-alpha-D-ribose 1-diphosphate (R00966, EC 2.4.2.9). Catalysed by pyrimidine operon attenuation protein / uracil phosphoribosyltransferase: CCX46_28090.
  dUMP => dUDP. ATP + dUMP <=> ADP + dUDP (R02098, EC 2.7.4.9). Catalysed by dTMP kinase: CCX46_21655.
  dCDP <=> dCTP. ATP + dCDP <=> ADP + dCTP (R02326, EC 2.7.4.6). Catalysed by nucleoside-diphosphate kinase: CCX46_24245.
  2'-Deoxy-5-hydroxymethylcytidine-5'-diphosphate => 2'-Deoxy-5-hydroxymethylcytidine-5'-triphosphate. 2'-Deoxy-5-hydroxymethylcytidine-5'-diphosphate + ATP <=> 2'-Deoxy-5-hydroxymethylcytidine-5'-triphosphate + ADP (R00139, EC 2.7.4.6). Catalysed by nucleoside-diphosphate kinase: CCX46_24245.

Modules complete in this genome:
  Pyrimidine degradation, uracil => beta-alanine, thymine => 3-aminoisobutanoate (M00046)
  Pyrimidine deoxyribonucleotide biosynthesis, UDP => dTTP (M00938)
